adenine and adenosine salvage I in an organism or community that the file does not name
Subsystem of Fischerella-sp-NIES-3754 (paromita98/RECONSTRUCTION-OF-GENOME-SCALE-METABOLIC-MODEL), a genome-scale metabolic model of an organism or community that the file does not name. It holds 15 reactions and 1 gene.

1. Adenosine:phosphate alpha-D-ribosyltransferase, EC 2.4.2.1
   Phosphate + Adenosine <=> Adenine + Ribose 1-phosphate  (cytosol)
   Genes: NZ_AP017305_1_4699021_4699803

2. AMP:diphosphate phospho-D-ribosyltransferase, EC 2.4.2.7
   PRPP + Adenine => PPi + H+ + AMP  (cytosol)

3. Deoxyadenosine:orthophosphate ribosyltransferase, EC 2.4.2.1
   Phosphate + Deoxyadenosine <=> Adenine + deoxyribose-1-phosphate  (cytosol)
   Genes: NZ_AP017305_1_4699021_4699803

4. Deoxyguanosine:orthophosphate ribosyltransferase, EC 2.4.2.1
   Phosphate + Deoxyguanosine <=> Guanine + deoxyribose-1-phosphate  (cytosol)
   Genes: NZ_AP017305_1_4699021_4699803

5. GMP:diphosphate 5-phospho-alpha-D-ribosyltransferase, EC 2.4.2.7
   PRPP + Guanine => PPi + H+ + GMP  (cytosol)

6. guanosine:phosphate alpha-D-ribosyltransferase, EC 2.4.2.1
   Phosphate + Guanosine <=> Ribose 1-phosphate + Guanine  (cytosol)
   Genes: NZ_AP017305_1_4699021_4699803

7. inosine:phosphate alpha-D-ribosyltransferase, EC 2.4.2.1
   Phosphate + Inosine <=> Ribose 1-phosphate + HYXN  (cytosol)
   Genes: NZ_AP017305_1_4699021_4699803

8. Deoxyinosine:orthophosphate ribosyltransferase, EC 2.4.2.1
   Phosphate + Deoxyinosine <=> HYXN + deoxyribose-1-phosphate  (cytosol)
   Genes: NZ_AP017305_1_4699021_4699803

9. deoxyuridine:orthophosphate 2-deoxy-D-ribosyltransferase, EC 2.4.2.1
   Phosphate + Deoxyuridine <=> Uracil + deoxyribose-1-phosphate  (cytosol)
   Genes: NZ_AP017305_1_4699021_4699803

10. purine-nucleoside:phosphate ribosyltransferase, EC 2.4.2.1
   Phosphate + Nebularine <=> Ribose 1-phosphate + Purine  (cytosol)
   Genes: NZ_AP017305_1_4699021_4699803

11. N-Ribosylnicotinamide:orthophosphate ribosyltransferase, EC 2.4.2.1
   Phosphate + N-Ribosylnicotinamide => H+ + Ribose 1-phosphate + Nicotinamide  (cytosol)
   Genes: NZ_AP017305_1_4699021_4699803

12. Nicotinate D-ribonucleoside:orthophosphate ribosyltransferase, EC 2.4.2.1
   Phosphate + Nicotinate D-ribonucleoside => H+ + Ribose 1-phosphate + Niacin  (cytosol)
   Genes: NZ_AP017305_1_4699021_4699803

13. Xanthosine:orthophosphate ribosyltransferase, EC 2.4.2.1
   Phosphate + Xanthosine => Ribose 1-phosphate + XAN  (cytosol)
   Genes: NZ_AP017305_1_4699021_4699803

14. 1-(5'-Phosphoribosyl)-5-amino-4-imidazolecarboxamide:pyrophosphate phosphoribosyltransferase, EC 2.4.2.7
   PRPP + 5-Amino-4-imidazolecarboxyamide => PPi + H+ + AICAR  (cytosol)

15. adenine phosphoribosyltransferase, EC 2.4.2.7
   PPi + H+ + AICAR <=> PRPP + C04051  (cytosol)